Path2Models BMID000000142511: Dioxin degradation
Organism: Escherichia coli (strain ATCC 9637 / CCM 2024 / DSM 1116 / NCIMB 8666 / NRRL B-766 / W)
8 reactions and 13 genes.
The model assigns no subsystems; reactions are grouped by the KEGG pathway of their KEGG reaction, so a group may be only a fragment of its pathway. Arrows are two-way because the pipeline did not curate directions.

reaction | equation | compartment | EC | gene rule | PMID
MNXR3976_i: R02601 | H2O + 2-Hydroxy-2,4-pentadienoate ⇌ 4-hydroxy-2-oxopentanoate | intracellular | 4.2.1.-, 4.2.1.80 | WFL_02105 or MetaCyc_GJE5_427_MONOMER | -
MNXR2997_i: 4-hydroxy-2-oxopentanoate pyruvate-lyase (acetaldehyde-forming) | pyruvate + acetaldehyde ⇌ 4-hydroxy-2-oxopentanoate | intracellular | 4.1.3.39 | WFL_02115 or MetaCyc_GJE5_429_MONOMER | -
MNXR353_i: acetaldehyde:NAD+ oxidoreductase (CoA-acetylating) | H(+) + NADH(2-) + acetyl-CoA(4-) ⇌ CoA + acetaldehyde + NAD(+) | intracellular | 1.2.1.10 | WFL_02110 or WFL_06495 or WFL_13095 or MetaCyc_GJE5_1651_MONOMER or MetaCyc_GJE5_3853_MONOMER | -
MNXR6788_i: biphenyl,NADH2:oxygen oxidoreductase (2,3-hydroxylating) | H(+) + NADH(2-) + biphenyl + dioxygen ⇌ (1S,2R)-3-phenylcyclohexa-3,5-diene-1,2-diol + NAD(+) | intracellular | 1.14.12.18 | WFL_13545 or WFL_13555 | -
MNXR15995_i: biphenyl,NADH:oxygen oxidoreductase (2,3-hydroxylating) | H(+) + biphenyl + dioxygen + NADPH ⇌ (1S,2R)-3-phenylcyclohexa-3,5-diene-1,2-diol + NADP(+) | intracellular | 1.14.12.18 | WFL_13545 or WFL_13555 | -
MNXR15994_i: R05262 | H(+) + dioxygen + NADPH + 4-chlorobiphenyl ⇌ NADP(+) + (1S,2R)-3-(4-chlorophenyl)cyclohexa-3,5-diene-1,2-diol | intracellular | 1.14.12.18 | WFL_13545 or WFL_13555 | -
MNXR15993_i: biphenyl,NADH:oxygen oxidoreductase (2,3-hydroxylating) | H(+) + NADH(2-) + dioxygen + 4-chlorobiphenyl ⇌ (1S,2R)-3-(4-chlorophenyl)cyclohexa-3,5-diene-1,2-diol + NAD(+) | intracellular | 1.14.12.18 | WFL_13545 or WFL_13555 | -
MNXR59574_i: R03966 | (3E)-2-oxohex-3-enedioate ⇌ (3E)-2-oxohex-3-enedioate | intracellular | 5.3.2.-, 5.3.2.6 | WFL_07775 or MetaCyc_GJE5_1586_MONOMER | -